Organism: Mus musculus
Category: Metabolic
Propagated by homology from PW036700

Description:
A triglyceride (TG, triacylglycerol, TAG, or triacylglyceride) is an ester derived from glycerol and three fatty acids. Triglycerides are the main constituents of body fat in humans and other animals, as well as vegetable fat. They are also present in the blood to enable the bidirectional transference of adipose fat and blood glucose from the liver, and are a major component of human skin oils. (Wikipedia) De novo biosynthesis of triglycerides is also known as the phosphatidic acid pathway, and it is mainly associated with the liver and adipose tissue. All membrane-localized enzymes are coloured dark green in the image. First, dihydroxyacetone phosphate (or glycerone phosphate) from glycolysis is used by the cytosolic enzyme glycerol-3-phosphate dehydrogenase [NAD(+)] to synthesize sn-glycerol 3-phosphate. Second, the mitochondrial outer membrane enzyme glycerol-3-phosphate acyltransferase esterifies an acyl-group to the sn-1 position of sn-glycerol 3-phosphate to form 1-acyl-sn-glycerol 3-phosphate (lysophosphatidic acid or LPA). The next three steps are localized to the endoplasmic reticulum membrane. The enzyme 1-acyl-sn-glycerol-3-phosphate acyltransferase converts LPA into phosphatidic acid (1,2-diacyl-sn-glycerol 3-phosphate) by esterifying an acyl-group to the sn-2 position of the glycerol backbone. Next, magnesium-dependent phosphatidate phosphatase catalyzes the conversion of phosphatidic acid into diacylglycerol. Last, the enzyme diacylglycerol O-acyltransferase synthesizes triacylglycerol from diacylglycerol and a fatty acyl-CoA.

Reactions among these elements:
1. Dihydroxyacetone phosphate + NADH => Glycerol 3-phosphate + NAD; catalysed by Glycerol-3-phosphate dehydrogenase [NAD(+)], cytoplasmic (Gpd1)
2. Heneicosanoyl-CoA + Glycerol 3-phosphate => Coenzyme A + LysoPA(21:0/0:0); catalysed by Glycerol-3-phosphate acyltransferase (Gpam)
3. LysoPA(21:0/0:0) + Isohexadecanoyl-CoA => Coenzyme A + PA(21:0/i-16:0); catalysed by 1-Acyl-sn-glycerol-3-phosphate acyltransferase (Agpat2)
4. PA(21:0/i-16:0) + Water => DG(21:0/i-16:0/0:0) + Phosphate; catalysed by Phosphatidate phosphatase (Lpin1)
5. DG(21:0/i-16:0/0:0) + Isotetradecanoyl-CoA => TG(21:0/i-16:0/i-14:0) + Coenzyme A; catalysed by Diacylglycerol O-acyltransferase

Proteins:
Glycerol-3-phosphate dehydrogenase [NAD(+)], cytoplasmic (Gpd1, P13707); Glycerol-3-phosphate dehydrogenase [NAD(+)], cytoplasmic (Gpd1, Q5DTS5); Glycerol-3-phosphate acyltransferase; 1-acyl-sn-glycerol-3-phosphate acyltransferase

Genes in the diagram:
Gpam, Agpat1, Lpin1, Dgat1

Metabolites:
Coenzyme A; DG(21:0/i-16:0/0:0); Dihydroxyacetone phosphate; Glycerol 3-phosphate; Heneicosanoyl-CoA; Hydrogen Ion; Isohexadecanoyl-CoA; Isotetradecanoyl-CoA; LysoPA(21:0/0:0); NAD; NADH; PA(21:0/i-16:0); Phosphate; TG(21:0/i-16:0/i-14:0); Water

Pathway: De Novo Triacylglycerol Biosynthesis TG(21:0/i-16:0/i-14:0) (PW143521)